Bacillus_subtilis_subsp._subtilis_str._168_SEED_model (yw595/SEED): Fructose and mannose metabolism
Organism: Bacillus subtilis subsp. subtilis str. 168
8 reactions and 7 genes.
The model file names no subsystems; reactions are grouped by the subsystem or pathway that their identifiers have in BiGG, VMH, KEGG or MetaCyc, so a group may be only a fragment of its pathway.

- ATP + D-fructose-1-phosphate <-> ADP + D-fructose-1,6-bisphosphate in the cytosol. ATP:D-fructose-1-phosphate 6-phosphotransferase (EC 2.7.1.56), encoded by peg.1441.
- D-fructose-1-phosphate <-> Glycerone-phosphate + D-Glyceraldehyde in the cytosol. D-Fructose 1-phosphate D-glyceraldehyde-3-phosphate-lyase (EC 4.1.2.13), encoded by (peg.3972) or (peg.3719).
- L-Rhamnulose 1-phosphate <-> Glycerone-phosphate + L-Lactaldehyde in the cytosol. L-Rhamnulose-1-phosphate lactaldehyde-lyase (EC 4.1.2.19), encoded by unknown gene.
- D-mannose-6-phosphate <-> D-Mannose1-phosphate in the cytosol. D-Mannose 6-phosphate 1,6-phosphomutase (EC 5.4.2.8), encoded by peg.931.
- L-Rhamnose <-> L-Rhamnulose in the cytosol. L-Rhamnose ketol-isomerase (EC 5.3.1.14), encoded by peg.3121.
- ATP + L-Rhamnulose <-> ADP + L-Rhamnulose 1-phosphate in the cytosol. ATP:L-rhamnulose 1-phosphotransferase (EC 2.7.1.5), encoded by peg.3123.
- NAD + Sorbitol <-> NADH + H+ + D-Fructose in the cytosol. D-Glucitol:NAD+ 2-oxidoreductase (EC 1.1.1.14), encoded by peg.615.
- FAD + Sorbitol <-> L-Sorbose + FADH2 in the cytosol. D-Sorbitol:(acceptor) 1-oxidoreductase (EC 1.1.99.21), encoded by unknown gene.

Genes: peg.1441, peg.3972, peg.3719, peg.931, peg.3121, peg.3123, peg.615